Terrisporobacter.1_gf (freiburgermsu/MSCommunity): Phosphonate and phosphinate metabolism
Organism: an organism or community that the file does not name
3 reactions and 3 genes.
The model file names no subsystems; reactions are grouped by the subsystem or pathway that their identifiers have in BiGG, VMH, KEGG or MetaCyc, so a group may be only a fragment of its pathway.

1. 3-phosphonopyruvate carboxy-lyase, EC 4.1.1.82
   2 H+ + 3-Phosphonopyruvate => CO2 + Phosphonoacetaldehyde  (cytosol)
   Genes: a039c1ac15b3f4bc5cf1db8a5f1cc0fd_5364

2. 2-Phosphonoacetaldehyde phosphonohydrolase, EC 3.11.1.1
   H2O + Phosphonoacetaldehyde => Phosphate + H+ + Acetaldehyde  (cytosol)
   Genes: a039c1ac15b3f4bc5cf1db8a5f1cc0fd_4608

3. (2-Aminoethyl)phosphonate:pyruvate aminotransferase, EC 2.6.1.37
   Pyruvate + Ciliatine <=> L-Alanine + Phosphonoacetaldehyde  (cytosol)
   Genes: a039c1ac15b3f4bc5cf1db8a5f1cc0fd_5296

Genes: a039c1ac15b3f4bc5cf1db8a5f1cc0fd_4608, a039c1ac15b3f4bc5cf1db8a5f1cc0fd_5364, a039c1ac15b3f4bc5cf1db8a5f1cc0fd_5296